Fatty acid synthesis in Leuconostoc mesenteroides subsp. cremoris ATCC 19254
Subsystem of Leuconostoc mesenteroides subsp. cremoris ATCC 19254 (opencobra/cobratoolbox), a genome-scale metabolic model of Leuconostoc mesenteroides subsp. cremoris ATCC 19254. It holds 80 reactions and 6 genes.

reaction | equation | compartment | EC | gene rule | PMID
3OAS100: 3-oxoacyl-[acyl-carrier-protein] synthase (n-C10:0) | H+ + Malonyl-[acyl-carrier protein] + Octanoyl-ACP (n-C8:0ACP) => 3-Oxodecanoyl-[acyl-carrier protein] + acyl carrier protein + CO2 | cytosol | 2.3.1.86 | 586220.3.peg.1413 and 586220.3.peg.1421 and 586220.3.peg.1426 | -
3OAR100: 3-oxoacyl-[acyl-carrier-protein] reductase (n-C10:0) | 3-Oxodecanoyl-[acyl-carrier protein] + H+ + NADPH <=> (R)-3-Hydroxydecanoyl-[acyl-carrier protein] + NADP+ | cytosol | 1.1.1.100, 2.3.1.-, 2.3.1.85 | 586220.3.peg.1422 | -
3HAD100: 3-hydroxyacyl-[acyl-carrier-protein] dehydratase (n-C10:0) | (R)-3-Hydroxydecanoyl-[acyl-carrier protein] => H2O + trans-Dec-2-enoyl-[acyl-carrier protein] | cytosol | 2.3.1.-, 2.3.1.85, 2.3.1.86 | 586220.3.peg.1419 or 586220.3.peg.1428 | -
AACPS7: acyl-[acyl-carrier-protein] synthetase  (n-C12:0) | acyl carrier protein + ATP + laurate => AMP + Dodecanoyl-ACP (n-C12:0ACP) + Diphosphate | cytosol | 6.2.1. | - | -
3OAS140: 3-oxoacyl-[acyl-carrier-protein] synthase (n-C14:0) | Dodecanoyl-ACP (n-C12:0ACP) + H+ + Malonyl-[acyl-carrier protein] => 3-Oxotetradecanoyl-[acyl-carrier protein] + acyl carrier protein + CO2 | cytosol | 2.3.1.86 | 586220.3.peg.1413 and 586220.3.peg.1421 and 586220.3.peg.1426 | -
3OAR140: 3-oxoacyl-[acyl-carrier-protein] reductase (n-C14:0) | 3-Oxotetradecanoyl-[acyl-carrier protein] + H+ + NADPH <=> (R)-3-Hydroxytetradecanoyl-[acyl-carrier protein] + NADP+ | cytosol | 1.1.1.100, 2.3.1.-, 2.3.1.85 | 586220.3.peg.1422 | -
3HAD140: 3-hydroxyacyl-[acyl-carrier-protein] dehydratase (n-C14:0) | (R)-3-Hydroxytetradecanoyl-[acyl-carrier protein] => H2O + trans-Tetradec-2-enoyl-[acyl-carrier protein] | cytosol | 2.3.1.-, 2.3.1.85, 2.3.1.86 | 586220.3.peg.1419 or 586220.3.peg.1428 | -
3OAS10M11: 10-methyl-undecanoyl-ACPmalonyl-[acyl-carrier-protein] C-acyltransferase (decarboxylating) | 10-methyl-undecanoyl-ACP + H+ + Malonyl-[acyl-carrier protein] => 12-methyl-3-oxo-tridecanoyl-ACP + acyl carrier protein + CO2 | cytosol | - | 586220.3.peg.1413 and 586220.3.peg.1421 and 586220.3.peg.1426 | -
3OAR12M13: 12-methyl-3-oxo-tridecanoyl-ACPNADP+ oxidoreductase | 12-methyl-3-oxo-tridecanoyl-ACP + H+ + NADPH <=> 12-methyl-3-hydroxy-tridecanoyl-ACP + NADP+ | cytosol | - | 586220.3.peg.1422 | -
3HAD12M13: 12-methyl-3-hydroxy-tridecanoyl-ACP hydro-lyase | 12-methyl-3-hydroxy-tridecanoyl-ACP => 12-methyl-trans-tridec-2-enoyl-ACP + H2O | cytosol | - | 586220.3.peg.1419 or 586220.3.peg.1428 | -
3OAS10M12: 10-methyl-dodecanoyl-ACPmalonyl-[acyl-carrier-protein] C-acyltransferase (decarboxylating) | 10-methyl-dodecanoyl-ACP + H+ + Malonyl-[acyl-carrier protein] => 12-methyl-3-oxo-tetra-decanoyl-ACP + acyl carrier protein + CO2 | cytosol | - | 586220.3.peg.1413 and 586220.3.peg.1421 and 586220.3.peg.1426 | -
3OAR12M14: 12-methyl-3-oxo-tetra-decanoyl-ACPNADP+ oxidoreductase | 12-methyl-3-oxo-tetra-decanoyl-ACP + H+ + NADPH <=> 12-methyl-3-hydroxy-tetra-decanoyl-ACP + NADP+ | cytosol | - | 586220.3.peg.1422 | -
3HAD12M14: 12-methyl-3-hydroxy-tetra-decanoyl-ACP hydro-lyase | 12-methyl-3-hydroxy-tetra-decanoyl-ACP => 12-methyl-trans-tetra-dec-2-enoyl-ACP + H2O | cytosol | - | 586220.3.peg.1419 or 586220.3.peg.1428 | -
3OAS11M12: 11-methyl-dodecanoyl-ACPmalonyl-[acyl-carrier-protein] C-acyltransferase (decarboxylating) | 11-methyl-dodecanoyl-ACP + H+ + Malonyl-[acyl-carrier protein] => 13-methyl-3-oxo-tetra-decanoyl-ACP + acyl carrier protein + CO2 | cytosol | - | 586220.3.peg.1413 and 586220.3.peg.1421 and 586220.3.peg.1426 | -
3OAR13M14: 13-methyl-3-oxo-tetra-decanoyl-ACPNADP+ oxidoreductase | 13-methyl-3-oxo-tetra-decanoyl-ACP + H+ + NADPH <=> 13-methyl-3-hydroxy-tetra-decanoyl-ACP + NADP+ | cytosol | - | 586220.3.peg.1422 | -
3HAD13M14: 13-methyl-3-hydroxy-tetra-decanoyl-ACP hydro-lyase | 13-methyl-3-hydroxy-tetra-decanoyl-ACP => 13-methyl-trans-tetra-dec-2-enoyl-ACP + H2O | cytosol | - | 586220.3.peg.1419 or 586220.3.peg.1428 | -
3OAS120: 3-oxoacyl-[acyl-carrier-protein] synthase (n-C12:0) | Decanoyl-ACP (n-C10:0ACP) + H+ + Malonyl-[acyl-carrier protein] => 3-Oxododecanoyl-[acyl-carrier protein] + acyl carrier protein + CO2 | cytosol | 2.3.1.86 | 586220.3.peg.1413 and 586220.3.peg.1421 and 586220.3.peg.1426 | -
3OAR120: 3-oxoacyl-[acyl-carrier-protein] reductase (n-C12:0) | 3-Oxododecanoyl-[acyl-carrier protein] + H+ + NADPH <=> (R)-3-Hydroxydodecanoyl-[acyl-carrier protein] + NADP+ | cytosol | 1.1.1.100, 2.3.1.-, 2.3.1.85 | 586220.3.peg.1422 | -
3HAD120: 3-hydroxyacyl-[acyl-carrier-protein] dehydratase (n-C12:0) | (R)-3-Hydroxydodecanoyl-[acyl-carrier protein] => H2O + trans-Dodec-2-enoyl-[acyl-carrier protein] | cytosol | 2.3.1.-, 2.3.1.85, 2.3.1.86 | 586220.3.peg.1419 or 586220.3.peg.1428 | -
3OAS12M13: 12-methyl-tridecanoyl-ACPmalonyl-[acyl-carrier-protein] C-acyltransferase (decarboxylating) | 12-methyl-tridecanoyl-ACP + H+ + Malonyl-[acyl-carrier protein] => 14-methyl-3-oxo-pentadecanoyl-ACP + acyl carrier protein + CO2 | cytosol | - | 586220.3.peg.1413 and 586220.3.peg.1421 and 586220.3.peg.1426 | -
3OAR14M15: 14-methyl-3-oxo-pentadecanoyl-ACPNADP+ oxidoreductase | 14-methyl-3-oxo-pentadecanoyl-ACP + H+ + NADPH <=> 14-methyl-3-hydroxy-pentadecanoyl-ACP + NADP+ | cytosol | - | 586220.3.peg.1422 | -
3HAD14M15: 14-methyl-3-hydroxy-pentadecanoyl-ACP hydro-lyase | 14-methyl-3-hydroxy-pentadecanoyl-ACP => 14-methyl-trans-pentadec-2-enoyl-ACP + H2O | cytosol | - | 586220.3.peg.1419 or 586220.3.peg.1428 | -
3OAS12M14: 12-methyl-tetra-decanoyl-ACPmalonyl-[acyl-carrier-protein] C-acyltransferase (decarboxylating) | 12-methyl-tetra-decanoyl-ACP + H+ + Malonyl-[acyl-carrier protein] => 14-methyl-3-oxo-hexa-decanoyl-ACP + acyl carrier protein + CO2 | cytosol | - | 586220.3.peg.1413 and 586220.3.peg.1421 and 586220.3.peg.1426 | -
3OAR14M16: 14-methyl-3-oxo-hexa-decanoyl-ACPNADP+ oxidoreductase | 14-methyl-3-oxo-hexa-decanoyl-ACP + H+ + NADPH <=> 14-methyl-3-hydroxy-hexa-decanoyl-ACP + NADP+ | cytosol | - | 586220.3.peg.1422 | -
3HAD14M16: 14-methyl-3-hydroxy-hexa-decanoyl-ACP hydro-lyase | 14-methyl-3-hydroxy-hexa-decanoyl-ACP => 14-methyl-trans-hexa-dec-2-enoyl-ACP + H2O | cytosol | - | 586220.3.peg.1419 or 586220.3.peg.1428 | -
3OAS13M14: 13-methyl-tetra-decanoyl-ACPmalonyl-[acyl-carrier-protein] C-acyltransferase (decarboxylating) | 13-methyl-tetra-decanoyl-ACP + H+ + Malonyl-[acyl-carrier protein] => 15-methyl-3-oxo-hexa-decanoyl-ACP + acyl carrier protein + CO2 | cytosol | - | 586220.3.peg.1413 and 586220.3.peg.1421 and 586220.3.peg.1426 | -
3OAR15M16: 15-methyl-3-oxo-hexa-decanoyl-ACPNADP+ oxidoreductase | 15-methyl-3-oxo-hexa-decanoyl-ACP + H+ + NADPH <=> 15-methyl-3-hydroxy-hexa-decanoyl-ACP + NADP+ | cytosol | - | 586220.3.peg.1422 | -
3HAD15M16: 15-methyl-3-hydroxy-hexa-decanoyl-ACP hydro-lyase | 15-methyl-3-hydroxy-hexa-decanoyl-ACP => 15-methyl-trans-hexa-dec-2-enoyl-ACP + H2O | cytosol | - | 586220.3.peg.1419 or 586220.3.peg.1428 | -
3OAS160: 3-oxoacyl-[acyl-carrier-protein] synthase (n-C16:0) | H+ + Malonyl-[acyl-carrier protein] + Myristoyl-ACP (n-C14:0ACP) => 3-Oxohexadecanoyl-[acyl-carrier protein] + acyl carrier protein + CO2 | cytosol | 2.3.1.86 | 586220.3.peg.1413 and 586220.3.peg.1421 and 586220.3.peg.1426 | -
3OAR160: 3-oxoacyl-[acyl-carrier-protein] reductase (n-C16:0) | 3-Oxohexadecanoyl-[acyl-carrier protein] + H+ + NADPH <=> R-3-hydroxypalmitoyl-[acyl-carrier protein] + NADP+ | cytosol | 1.1.1.100, 2.3.1.-, 2.3.1.85 | 586220.3.peg.1422 | -
3HAD160: 3-hydroxyacyl-[acyl-carrier-protein] dehydratase (n-C16:0) | R-3-hydroxypalmitoyl-[acyl-carrier protein] => H2O + trans-Hexadec-2-enoyl-[acyl-carrier protein] | cytosol | 2.3.1.-, 2.3.1.85, 2.3.1.86 | 586220.3.peg.1419 or 586220.3.peg.1428 | -
3OAS180: 3-oxoacyl-[acyl-carrier-protein] synthase (n-C18:0) | H+ + Malonyl-[acyl-carrier protein] + Palmitoyl-ACP (n-C16:0ACP) => 3-Oxooctadecanoyl-[acyl-carrier protein] + acyl carrier protein + CO2 | cytosol | 2.3.1.41 | 586220.3.peg.1413 and 586220.3.peg.1421 and 586220.3.peg.1426 | -
3OAR180: 3-oxoacyl-[acyl-carrier-protein] reductase (n-C18:0) | 3-Oxooctadecanoyl-[acyl-carrier protein] + H+ + NADPH <=> (R)-3-Hydroxyoctadecanoyl-[acyl-carrier protein] + NADP+ | cytosol | 1.1.1.100 | 586220.3.peg.1422 | -
3HAD180: 3-hydroxyacyl-[acyl-carrier-protein] dehydratase (n-C18:0) | (R)-3-Hydroxyoctadecanoyl-[acyl-carrier protein] => H2O + trans-octadec-2-enoyl-[acyl-carrier protein] | cytosol | 2.3.1.-, 4.2.1.-, 4.2.1.61 | 586220.3.peg.1419 or 586220.3.peg.1428 | -
3OAS2M3: 2-methylpropionyl-ACPmalonyl-[acyl-carrier-protein] C-acyltransferase (decarboxylating) | 2-methylpropionyl-ACP,isobutyryl-ACP + H+ + Malonyl-[acyl-carrier protein] => 4-methyl-3-oxo-pentanoyl-ACP + acyl carrier protein + CO2 | cytosol | - | 586220.3.peg.1413 and 586220.3.peg.1421 and 586220.3.peg.1426 | -
3OAR4M5: 4-methyl-3-oxo-pentanoyl-ACPNADP+ oxidoreductase | 4-methyl-3-oxo-pentanoyl-ACP + H+ + NADPH <=> 4-methyl-3-hydroxy-pentanoyl-ACP + NADP+ | cytosol | - | 586220.3.peg.1422 | -
3HAD4M5: 4-methyl-3-hydroxy-pentanoyl-ACP hydro-lyase | 4-methyl-3-hydroxy-pentanoyl-ACP => 4-methyl-trans-pent-2-enoyl-ACP + H2O | cytosol | - | 586220.3.peg.1419 or 586220.3.peg.1428 | -
3OAS3M4: 3-methylbutanoyl-ACPmalonyl-[acyl-carrier-protein] C-acyltransferase (decarboxylating) | 3-methylbutanoyl-ACP,isovaleryl-ACP + H+ + Malonyl-[acyl-carrier protein] => 5-methyl-3-oxo-hexanoyl-ACP + acyl carrier protein + CO2 | cytosol | - | 586220.3.peg.1413 and 586220.3.peg.1421 and 586220.3.peg.1426 | -
3OAR5M6: 5-methyl-3-oxo-hexanoyl-ACPNADP+ oxidoreductase | 5-methyl-3-oxo-hexanoyl-ACP + H+ + NADPH <=> 5-methyl-3-hydroxy-hexanoyl-ACP + NADP+ | cytosol | - | 586220.3.peg.1422 | -
3HAD5M6: 5-methyl-3-hydroxy-hexanoyl-ACP hydro-lyase | 5-methyl-3-hydroxy-hexanoyl-ACP => 5-methyl-trans-hex-2-enoyl-ACP + H2O | cytosol | - | 586220.3.peg.1419 or 586220.3.peg.1428 | -
3OAS4M3O6: 4-methyl-3-oxo-hexanoyl-ACPmalonyl-[acyl-carrier-protein] C-acyltransferase (decarboxylating) | 2-methylbutanoyl-ACP,2-methylbutyryl-ACP + H+ + Malonyl-[acyl-carrier protein] => 4-methyl-3-oxo-hexanoyl-ACP + acyl carrier protein + CO2 | cytosol | - | 586220.3.peg.1413 and 586220.3.peg.1421 and 586220.3.peg.1426 | -
3OAR4M6: 4-methyl-3-oxo-hexanoyl-ACPNADP+ oxidoreductase | 4-methyl-3-oxo-hexanoyl-ACP + H+ + NADPH <=> 4-methyl-3-hydroxy-hexanoyl-ACP + NADP+ | cytosol | - | 586220.3.peg.1422 | -
3HAD4M6: 4-methyl-3-hydroxy-hexanoyl-ACP hydro-lyase | 4-methyl-3-hydroxy-hexanoyl-ACP => 4-methyl-trans-hex-2-enoyl-ACP + H2O | cytosol | - | 586220.3.peg.1419 or 586220.3.peg.1428 | -
3OAS4M5: 4-methyl-pentanoyl-ACPmalonyl-[acyl-carrier-protein] C-acyltransferase (decarboxylating) | 4-methyl-pentanoyl-ACP + H+ + Malonyl-[acyl-carrier protein] => 6-methyl-3-oxo-heptanoyl-ACP + acyl carrier protein + CO2 | cytosol | - | 586220.3.peg.1413 and 586220.3.peg.1421 and 586220.3.peg.1426 | -
3OAR6M7: 6-methyl-3-oxo-heptanoyl-ACPNADP+ oxidoreductase | 6-methyl-3-oxo-heptanoyl-ACP + H+ + NADPH <=> 6-methyl-3-hydroxy-heptanoyl-ACP + NADP+ | cytosol | - | 586220.3.peg.1422 | -
3HAD6M7: 6-methyl-3-hydroxy-heptanoyl-ACP hydro-lyase | 6-methyl-3-hydroxy-heptanoyl-ACP => 6-methyl-trans-hept-2-enoyl-ACP + H2O | cytosol | - | 586220.3.peg.1419 or 586220.3.peg.1428 | -
3OAS4M6: 4-methyl-hexanoyl-ACPmalonyl-[acyl-carrier-protein] C-acyltransferase (decarboxylating) | 4-methyl-hexanoyl-ACP + H+ + Malonyl-[acyl-carrier protein] => 6-methyl-3-oxo-octanoyl-ACP + acyl carrier protein + CO2 | cytosol | - | 586220.3.peg.1413 and 586220.3.peg.1421 and 586220.3.peg.1426 | -
3OAR6M8: 6-methyl-3-oxo-octanoyl-ACPNADP+ oxidoreductase | 6-methyl-3-oxo-octanoyl-ACP + H+ + NADPH <=> 6-methyl-3-hydroxy-octanoyl-ACP + NADP+ | cytosol | - | 586220.3.peg.1422 | -
3HAD6M8: 6-methyl-3-hydroxy-octanoyl-ACP hydro-lyase | 6-methyl-3-hydroxy-octanoyl-ACP => 6-methyl-trans-oct-2-enoyl-ACP + H2O | cytosol | - | 586220.3.peg.1419 or 586220.3.peg.1428 | -
3OAS5M6: 5-methyl-hexanoyl-ACPmalonyl-[acyl-carrier-protein] C-acyltransferase (decarboxylating) | 5-methyl-hexanoyl-ACP + H+ + Malonyl-[acyl-carrier protein] => 7-methyl-3-oxo-octanoyl-ACP + acyl carrier protein + CO2 | cytosol | - | 586220.3.peg.1413 and 586220.3.peg.1421 and 586220.3.peg.1426 | -
3OAR7M8: 7-methyl-3-oxo-octanoyl-ACPNADP+ oxidoreductase | 7-methyl-3-oxo-octanoyl-ACP + H+ + NADPH <=> 7-methyl-3-hydroxy-octanoyl-ACP + NADP+ | cytosol | - | 586220.3.peg.1422 | -
3HAD7M8: 7-methyl-3-hydroxy-octanoyl-ACP hydro-lyase | 7-methyl-3-hydroxy-octanoyl-ACP => 7-methyl-trans-oct-2-enoyl-ACP + H2O | cytosol | - | 586220.3.peg.1419 or 586220.3.peg.1428 | -
3OAS60: 3-oxoacyl-[acyl-carrier-protein] synthase (n-C6:0) | Butyryl-ACP (n-C4:0ACP) + H+ + Malonyl-[acyl-carrier protein] => 3-Oxohexanoyl-[acyl-carrier protein] + acyl carrier protein + CO2 | cytosol | 2.3.1.86 | 586220.3.peg.1413 and 586220.3.peg.1421 and 586220.3.peg.1426 | -
3OAR60: 3-oxoacyl-[acyl-carrier-protein] reductase (n-C6:0) | 3-Oxohexanoyl-[acyl-carrier protein] + H+ + NADPH <=> (R)-3-Hydroxyhexanoyl-[acyl-carrier protein] + NADP+ | cytosol | 1.1.1.100, 2.3.1.-, 2.3.1.85 | 586220.3.peg.1422 | -
3HAD60: 3-hydroxyacyl-[acyl-carrier-protein] dehydratase (n-C6:0) | (R)-3-Hydroxyhexanoyl-[acyl-carrier protein] => H2O + trans-Hex-2-enoyl-[acyl-carrier protein] | cytosol | 2.3.1.-, 2.3.1.85, 2.3.1.86 | 586220.3.peg.1419 or 586220.3.peg.1428 | -
3OAS6M7: 6-methyl-heptanoyl-ACPmalonyl-[acyl-carrier-protein] C-acyltransferase (decarboxylating) | 6-methyl-heptanoyl-ACP + H+ + Malonyl-[acyl-carrier protein] => 8-methyl-3-oxo-nonanoyl-ACP + acyl carrier protein + CO2 | cytosol | - | 586220.3.peg.1413 and 586220.3.peg.1421 and 586220.3.peg.1426 | -
3OAR8M9: 8-methyl-3-oxo-nonanoyl-ACPNADP+ oxidoreductase | 8-methyl-3-oxo-nonanoyl-ACP + H+ + NADPH <=> 8-methyl-3-hydroxy-nonanoyl-ACP + NADP+ | cytosol | - | 586220.3.peg.1422 | -
3HAD8M9: 8-methyl-3-hydroxy-nonanoyl-ACP hydro-lyase | 8-methyl-3-hydroxy-nonanoyl-ACP => 8-methyl-trans-non-2-enoyl-ACP + H2O | cytosol | - | 586220.3.peg.1419 or 586220.3.peg.1428 | -
3OAS6M8: 6-methyl-octanoyl-ACPmalonyl-[acyl-carrier-protein] C-acyltransferase (decarboxylating) | 6-methyl-octanoyl-ACP + H+ + Malonyl-[acyl-carrier protein] => 8-methyl-3-oxo-decanoyl-ACP + acyl carrier protein + CO2 | cytosol | - | 586220.3.peg.1413 and 586220.3.peg.1421 and 586220.3.peg.1426 | -
3OAR8M10: 8-methyl-3-oxo-decanoyl-ACPNADP+ oxidoreductase | 8-methyl-3-oxo-decanoyl-ACP + H+ + NADPH <=> 8-methyl-3-hydroxy-decanoyl-ACP + NADP+ | cytosol | - | 586220.3.peg.1422 | -
3HAD8M10: 8-methyl-3-hydroxy-decanoyl-ACP hydro-lyase | 8-methyl-3-hydroxy-decanoyl-ACP => 8-methyl-trans-dec-2-enoyl-ACP + H2O | cytosol | - | 586220.3.peg.1419 or 586220.3.peg.1428 | -
3OAS7M8: 7-methyl-octanoyl-ACPmalonyl-[acyl-carrier-protein] C-acyltransferase (decarboxylating) | 7-methyl-octanoyl-ACP + H+ + Malonyl-[acyl-carrier protein] => 9-methyl-3-oxo-decanoyl-ACP + acyl carrier protein + CO2 | cytosol | - | 586220.3.peg.1413 and 586220.3.peg.1421 and 586220.3.peg.1426 | -
3OAR9M10: 9-methyl-3-oxo-decanoyl-ACPNADP+ oxidoreductase | 9-methyl-3-oxo-decanoyl-ACP + H+ + NADPH <=> 9-methyl-3-hydroxy-decanoyl-ACP + NADP+ | cytosol | - | 586220.3.peg.1422 | -
3HAD9M10: 9-methyl-3-hydroxy-decanoyl-ACP hydro-lyase | 9-methyl-3-hydroxy-decanoyl-ACP => 9-methyl-trans-dec-2-enoyl-ACP + H2O | cytosol | - | 586220.3.peg.1419 or 586220.3.peg.1428 | -
3OAS80: 3-oxoacyl-[acyl-carrier-protein] synthase (n-C8:0) | H+ + Hexanoyl-ACP (n-C6:0ACP) + Malonyl-[acyl-carrier protein] => 3-Oxooctanoyl-[acyl-carrier protein] + acyl carrier protein + CO2 | cytosol | 2.3.1.86 | 586220.3.peg.1413 and 586220.3.peg.1421 and 586220.3.peg.1426 | -
3OAR80: 3-oxoacyl-[acyl-carrier-protein] reductase (n-C8:0) | 3-Oxooctanoyl-[acyl-carrier protein] + H+ + NADPH <=> (R)-3-Hydroxyoctanoyl-[acyl-carrier protein] + NADP+ | cytosol | 1.1.1.100, 2.3.1.-, 2.3.1.85 | 586220.3.peg.1422 | -
3HAD80: 3-hydroxyacyl-[acyl-carrier-protein] dehydratase (n-C8:0) | (R)-3-Hydroxyoctanoyl-[acyl-carrier protein] => H2O + trans-Oct-2-enoyl-[acyl-carrier protein] | cytosol | 2.3.1.-, 2.3.1.85, 2.3.1.86 | 586220.3.peg.1419 or 586220.3.peg.1428 | -
3OAS8M10: 8-methyl-decanoyl-ACPmalonyl-[acyl-carrier-protein] C-acyltransferase (decarboxylating) | 8-methyl-decanoyl-ACP + H+ + Malonyl-[acyl-carrier protein] => 10-methyl-3-oxo-dodecanoyl-ACP + acyl carrier protein + CO2 | cytosol | - | 586220.3.peg.1413 and 586220.3.peg.1421 and 586220.3.peg.1426 | -
3OAR10M12: 10-methyl-3-oxo-dodecanoyl-ACPNADP+ oxidoreductase | 10-methyl-3-oxo-dodecanoyl-ACP + H+ + NADPH <=> 10-methyl-3-hydroxy-dodecanoyl-ACP + NADP+ | cytosol | - | 586220.3.peg.1422 | -
3HAD10M12: 10-methyl-3-hydroxy-dodecanoyl-ACP hydro-lyase | 10-methyl-3-hydroxy-dodecanoyl-ACP => 10-methyl-trans-dodec-2-enoyl-ACP + H2O | cytosol | - | 586220.3.peg.1419 or 586220.3.peg.1428 | -
3OAS8M9: 8-methyl-nonanoyl-ACPmalonyl-[acyl-carrier-protein] C-acyltransferase (decarboxylating) | 8-methyl-nonanoyl-ACP + H+ + Malonyl-[acyl-carrier protein] => 10-methyl-3-oxo-undecanoyl-ACP + acyl carrier protein + CO2 | cytosol | - | 586220.3.peg.1413 and 586220.3.peg.1421 and 586220.3.peg.1426 | -
3OAR10M11: 10-methyl-3-oxo-undecanoyl-ACPNADP+ oxidoreductase | 10-methyl-3-oxo-undecanoyl-ACP + H+ + NADPH <=> 10-methyl-3-hydroxy-undecanoyl-ACP + NADP+ | cytosol | - | 586220.3.peg.1422 | -
3HAD10M11: 10-methyl-3-hydroxy-undecanoyl-ACP hydro-lyase | 10-methyl-3-hydroxy-undecanoyl-ACP => 10-methyl-trans-undec-2-enoyl-ACP + H2O | cytosol | - | 586220.3.peg.1419 or 586220.3.peg.1428 | -
3OAS9M10: 9-methyl-decanoyl-ACPmalonyl-[acyl-carrier-protein] C-acyltransferase (decarboxylating) | 9-methyl-decanoyl-ACP + H+ + Malonyl-[acyl-carrier protein] => 11-methyl-3-oxo-dodecanoyl-ACP + acyl carrier protein + CO2 | cytosol | - | 586220.3.peg.1413 and 586220.3.peg.1421 and 586220.3.peg.1426 | -
3OAR11M12: 11-methyl-3-oxo-dodecanoyl-ACPNADP+ oxidoreductase | 11-methyl-3-oxo-dodecanoyl-ACP + H+ + NADPH <=> 11-methyl-3-hydroxy-dodecanoyl-ACP + NADP+ | cytosol | - | 586220.3.peg.1422 | -
3HAD11M12: 11-methyl-3-hydroxy-dodecanoyl-ACP hydro-lyase | 11-methyl-3-hydroxy-dodecanoyl-ACP => 11-methyl-trans-dodec-2-enoyl-ACP + H2O | cytosol | - | 586220.3.peg.1419 or 586220.3.peg.1428 | -
KAS14: beta-ketoacyl-ACP synthase | Acetyl-ACP + H+ + Malonyl-[acyl-carrier protein] => acyl carrier protein + Acetoacetyl-ACP + CO2 | cytosol | 2.3.1.-, 2.3.1.179, 2.3.1.180 | 586220.3.peg.1413 and 586220.3.peg.1421 and 586220.3.peg.1426 | -
3OAR40: 3-oxoacyl-[acyl-carrier-protein] reductase (n-C4:0) | Acetoacetyl-ACP + H+ + NADPH <=> (3R)-3-Hydroxyacyl-[acyl-carrier protein] + NADP+ | cytosol | 1.1.1.100 | 586220.3.peg.1422 | -
3HAD40: 3-hydroxyacyl-[acyl-carrier-protein] dehydratase (n-C4:0) | (3R)-3-Hydroxyacyl-[acyl-carrier protein] => But-2-enoyl-[acyl-carrier protein] + H2O | cytosol | 4.2.1.58 | 586220.3.peg.1419 or 586220.3.peg.1428 | -
KAS_HP: 3-hydroxy-palmetoyl-ACP synthesis | 2 H+ + Malonyl-[acyl-carrier protein] + Myristoyl-ACP (n-C14:0ACP) + NADPH => R-3-hydroxypalmitoyl-[acyl-carrier protein] + acyl carrier protein + CO2 + NADP+ | cytosol | - | - | -